One subsystem of 2676754.3 (emmamglass/bacterialvaginosis_interactions), a genome-scale metabolic model of Bifidobacteriaceae bacterium NR002: 4 reactions and 11 genes.
The model file names no subsystems; reactions are grouped by the subsystem or pathway that their identifiers have in BiGG, VMH, KEGG or MetaCyc, so a group may be only a fragment of its pathway.
Identifiers like gva:HMPREF0424_0934 are KEGG genes, often of other species, which seem to stand in for this genome's matching genes.

1. 5-methyltetrahydropteroyltri-L-glutamate:L-selenohomocysteine Se-methyltransferase, EC 2.1.1.13, 2.1.1.14
   Selenohomocysteine + 5-Methyltetrahydropteroyltri-L-glutamate <-> Selenomethionine + Tetrahydropteroyltri-L-glutamate  (cytosol)
   Genes: gva:HMPREF0424_0934 or daa:AKL17_2636

2. ATP:selenate adenylyltransferase, EC 2.7.7.4
   Selenate + ATP <-> PPi + Adenylylselenate  (cytosol)
   Genes: bra:BRADO1063 or pmob:HG718_01310 or pcay:FRD00_13355 or rpe:RPE_1761 or abq:ABAZ39_06030

3. Hydrogen selenide:NADP+ oxidoreductase, EC 1.8.1.-, 1.8.1.9
   Selenite + 3 NADPH + 4 H+ <-> 3 H2O + 3 NADP + Selenide  (cytosol)
   Genes: lbm:DS830_04655 or myv:G155_14230 or gva:HMPREF0424_0054 or ffa:FFWV33_10370

4. methaneselenol:NADP+ oxidoreductase, EC 1.8.1.9
   Methylselenic acid + 2 NADPH + 3 H+ <-> Methaneselenol + 2 H2O + 2 NADP  (cytosol)
   Genes: lbm:DS830_04655 or myv:G155_14230 or gva:HMPREF0424_0054 or ffa:FFWV33_10370

Subsystem: Selenocompound metabolism